One subsystem of Path2Models BMID000000141221, a genome-scale metabolic model of Pectobacterium carotovorum subsp. carotovorum (strain PC1): 25 reactions and 15 genes.
The model assigns no subsystems; reactions are grouped by the KEGG pathway of their KEGG reaction, so a group may be only a fragment of its pathway. Arrows are two-way because the pipeline did not curate directions.

1. alpha-D-Glucose 1-phosphate 1,6-phosphomutase, EC 5.4.2.10, 5.4.2.2, 5.4.2.5, 5.4.2.6, 5.4.2.8
   alpha-D-glucose 6-phosphate(2-) ⇌ alpha-D-glucose 1-phosphate(2-)  (intracellular)
   Genes: PC1_1212

2. UTP:alpha-D-glucose-1-phosphate uridylyltransferase, EC 2.7.7.9
   H(+) + diphosphate(3-) + UDP-D-glucose(2-) ⇌ H(+) + UTP (3-) + alpha-D-glucose 1-phosphate(2-)  (intracellular)
   Genes: PC1_1319 or PC1_1980

3. UDP-glucose:alpha-D-galactose-1-phosphate uridylyltransferase, EC 2.7.7.12
   alpha-D-galactose 1-phosphate(2-) + UDP-D-glucose(2-) ⇌ alpha-D-glucose 1-phosphate(2-) + UDP-alpha-D-galactose  (intracellular)
   Genes: PC1_2953

4. UDP-glucose 4-epimerase, EC 5.1.3.2
   UDP-D-glucose(2-) ⇌ UDP-alpha-D-galactose  (intracellular)
   Genes: PC1_1265

5. UTP:alpha-D-galactose-1-phosphate uridylyltransferase, EC 2.7.7.10
   H(+) + diphosphate(3-) + UDP-alpha-D-galactose ⇌ H(+) + UTP (3-) + alpha-D-galactose 1-phosphate(2-)  (intracellular)
   Genes: PC1_2953

6. ATP:D-galactose 1-phosphotransferase, EC 2.7.1.6
   H(+) + alpha-D-galactose 1-phosphate(2-) + ADP ⇌ ATP + D-galactopyranose  (intracellular)
   Genes: PC1_2952

7. R03634, EC 3.2.1.22
   raffinose + D-galactopyranose ⇌ stachyose + H2O  (intracellular)
   Genes: PC1_0633

8. Stachyose fructohydrolase, EC 3.2.1.26
   stachyose + H2O ⇌ beta-D-fructofuranose + manninotriose  (intracellular)
   Genes: PC1_0348

9. R05549, EC 3.2.1.22
   melibiose + D-galactopyranose ⇌ manninotriose + H2O  (intracellular)
   Genes: PC1_0633

10. sucrose glucohydrolase, EC 3.2.1.10, 3.2.1.20, 3.2.1.26, 3.2.1.48
   sucrose + H2O ⇌ beta-D-fructofuranose + D-glucopyranose  (intracellular)
   Genes: PC1_2352

11. Raffinose fructohydrolase, EC 3.2.1.26
   H2O + raffinose ⇌ melibiose + beta-D-fructofuranose  (intracellular)
   Genes: PC1_0348

12. melibiose galactohydrolase, EC 3.2.1.20, 3.2.1.22
   melibiose + H2O ⇌ D-glucopyranose + D-galactopyranose  (intracellular)
   Genes: PC1_0633

13. Raffinose galactohydrolase, EC 3.2.1.22
   H2O + raffinose ⇌ sucrose + D-galactopyranose  (intracellular)
   Genes: PC1_0633

14. Galactosylglycerol galactohydrolase, EC 3.2.1.22
   H2O + 3-beta-D-galactosyl-sn-glycerol ⇌ alditol + D-galactopyranose  (intracellular)
   Genes: PC1_0633

15. Epimelibiose galactohydrolase, EC 3.2.1.22
   H2O + Epimelibiose ⇌ D-mannopyranose + D-galactopyranose  (intracellular)
   Genes: PC1_0633

16. Melibiitol galactohydrolase, EC 3.2.1.22
   H2O + 1-O-β-D-glucopyranosyl-D-mannitol ⇌ D-glucitol + D-galactopyranose  (intracellular)
   Genes: PC1_0633

17. 3-O-alpha-D-Galactosyl-1D-myo-inositol galactohydrolase, EC 3.2.1.22
   H2O + alpha-D-galactosyl-(1->3)-1D-myo-inositol ⇌ myo-inositol + D-galactopyranose  (intracellular)
   Genes: PC1_0633

18. Lactose galactohydrolase, EC 3.2.1.108, 3.2.1.23
   H2O + lactose ⇌ D-galactopyranose + alpha-D-glucose  (intracellular)
   Genes: PC1_1362

19. Galactan galactohydrolase, EC 3.2.1.23
   H2O + galactan ⇌ galactan + D-galactopyranose  (intracellular)
   Genes: PC1_1362 or PC1_2962

20. UTP:D-Tagatose 6-phosphate 1-phosphotransferase, EC 2.7.1.11
   2 H(+) + D-tagatose 1,6-bisphosphate + UDP ⇌ UTP (3-) + D-tagatofuranose 6-phosphate(2-)  (intracellular)
   Genes: PC1_0140 or PC1_1956

21. ATP:D-tagatose-6-phosphate 1-phosphotransferase, EC 2.7.1.11, 2.7.1.144, 2.7.1.145, 2.7.1.56
   H(+) + D-tagatose 1,6-bisphosphate + ADP ⇌ ATP + D-tagatofuranose 6-phosphate(2-)  (intracellular)
   Genes: PC1_0140 or PC1_1956

22. CTP:D-Tagatose 6-phosphate 1-phosphotransferase, EC 2.7.1.11
   2 H(+) + D-tagatose 1,6-bisphosphate + CDP ⇌ CTP(3-) + D-tagatofuranose 6-phosphate(2-)  (intracellular)
   Genes: PC1_0140 or PC1_1956

23. ITP:D-Tagatose 6-phosphate 1-phosphotransferase, EC 2.7.1.11
   2 H(+) + D-tagatose 1,6-bisphosphate + IDP ⇌ ITP(3-) + D-tagatofuranose 6-phosphate(2-)  (intracellular)
   Genes: PC1_0140 or PC1_1956

24. D-tagatose 1,6-bisphosphate D-glyceraldehyde-3-phosphate-lyase (glycerone-phosphate-forming), EC 4.1.2.40
   D-tagatose 1,6-bisphosphate ⇌ D-glyceraldehyde 3-phosphate + glycerone phosphate  (intracellular)
   Genes: PC1_1950

25. D-Galactonate hydro-lyase, EC 4.2.1.6
   D-galactonate ⇌ 2-dehydro-3-deoxy-D-galactonate + H2O  (intracellular)
   Genes: PC1_2688

Genes: PC1_1212, PC1_1319, PC1_1980, PC1_0633, PC1_0140, PC1_1956, PC1_1950, PC1_0348, PC1_2352, PC1_1362, PC1_1265, PC1_2953, PC1_2952, PC1_2688, PC1_2962

Subsystem: Galactose metabolism